Cardiolipin Biosynthesis CL(20:3(11Z,14Z,17Z)/18:4(6Z,9Z,12Z,15Z)/18:2(9Z,12Z)/20:2(11Z,14Z)) (SMP0707117)

Organism: Rattus norvegicus
Category: Metabolite Pathway / Metabolic

Description
Cardiolipin (CL) is an important component of the inner mitochondrial membrane where it constitutes about 20% of the total lipid composition. It is essential for the optimal function of numerous enzymes that are involved in mitochondrial energy metabolism (Wikipedia). Cardiolipin biosynthesis occurs mainly in the mitochondria, but there also exists an alternative synthesis route for CDP-diacylglycerol that takes place in the endoplasmic reticulum. This second route may supplement this pathway. All membrane-localized enzymes are coloured dark green in the image. First, dihydroxyacetone phosphate (or glycerone phosphate) from glycolysis is used by the cytosolic enzyme glycerol-3-phosphate dehydrogenase [NAD(+)] to synthesize sn-glycerol 3-phosphate. Second, the mitochondrial outer membrane enzyme glycerol-3-phosphate acyltransferase esterifies an acyl-group to the sn-1 position of sn-glycerol 3-phosphate to form 1-acyl-sn-glycerol 3-phosphate (lysophosphatidic acid or LPA). Third, the enzyme 1-acyl-sn-glycerol-3-phosphate acyltransferase converts LPA into phosphatidic acid (PA or 1,2-diacyl-sn-glycerol 3-phosphate) by esterifying an acyl-group to the sn-2 position of the glycerol backbone. PA is then transferred to the inner mitochondrial membrane to continue cardiolipin synthesis. Fourth, magnesium-dependent phosphatidate cytidylyltransferase catalyzes the conversion of PA into CDP-diacylglycerol. Fifth, CDP-diacylglycerol--glycerol-3-phosphate 3-phosphatidyltransferase synthesizes phosphatidylglycerophosphate (PGP). Sixth, phosphatidylglycerophosphatase and protein-tyrosine phosphatase dephosphorylates PGP to form phosphatidylglycerol (PG). Last, cardiolipin synthase catalyzes the synthesis of cardiolipin by transferring a phosphatidyl group from a second CDP-diacylglycerol to PG. It requires a divalent metal cation cofactor.

References
PMID 15057822, PMID 22673903, PMID 15489334, PMID 15632090